Path2Models BMID000000141524: Styrene degradation
Organism: Thiomonas intermedia (strain K12)
7 reactions and 7 genes.
The model assigns no subsystems; reactions are grouped by the KEGG pathway of their KEGG reaction, so a group may be only a fragment of its pathway. Arrows are two-way because the pipeline did not curate directions.

- 2 H2O + phenylacetonitrile ⇌ NH4(+) + phenylacetate in the intracellular. phenylacetonitrile aminohydrolase (EC 3.5.5.1), encoded by Tint_0108.
- H2O + acrylamide ⇌ acrylate + NH4(+) in the intracellular. R05551 (EC 3.5.1.4, 3.5.1.49), encoded by MetaCyc_GH6C_2985_MONOMER.
- H(+) + 2 H2O + acrylonitrile ⇌ H(+) + acrylate + NH4(+) in the intracellular. Acrylonitrile aminohydrolase (EC 3.5.5.1, 3.5.5.5, 3.5.5.7), no gene assigned.
- 4-maleylacetoacetate ⇌ 4-fumarylacetoacetate(2-) in the intracellular. 4-Maleylacetoacetate cis-trans-isomerase (EC 5.2.1.2), encoded by MetaCyc_GH6C_1013_MONOMER.
- H2O + 4-fumarylacetoacetate(2-) ⇌ H(+) + acetoacetate + fumarate(2-) in the intracellular. 4-fumarylacetoacetate fumarylhydrolase (EC 3.7.1.2), encoded by Tint_1005 or MetaCyc_GH6C_1014_MONOMER or MetaCyc_GH6C_1263_MONOMER or MetaCyc_GH6C_3033_MONOMER.
- H2O + acrylonitrile ⇌ acrylamide in the intracellular. acrylamide hydro-lyase (EC 4.2.1.66, 4.2.1.84), no gene assigned.
- H(+) + 4-maleylacetoacetate ⇌ homogentisate + dioxygen in the intracellular. Homogentisate:oxygen 1,2-oxidoreductase (decyclizing) (EC 1.13.11.5), no gene assigned.